Nitrogen metabolism in Prosthecochloris vibrioformis (strain DSM 265)
Subsystem of Path2Models BMID000000140737, a genome-scale metabolic model of Prosthecochloris vibrioformis (strain DSM 265). It holds 11 reactions and 26 genes.
The model assigns no subsystems; reactions are grouped by the KEGG pathway of their KEGG reaction, so a group may be only a fragment of its pathway. Arrows are two-way because the pipeline did not curate directions.

- H(+) + L-glutamine zwitterion + ADP + phosphate <=> NH4(+) + ATP + L-glutamate in the intracellular. L-Glutamate:ammonia ligase (ADP-forming) (EC 6.3.1.2), encoded by Cvib_1230 or MetaCyc_GHNQ_1268_MONOMER. KEGG R00253.
- H(+) + 2-oxoglutarate + L-glutamine zwitterion + NADPH <=> NADP(+) + 2 L-glutamate in the intracellular. L-Glutamate:NADP+ oxidoreductase (transaminating) (EC 1.4.1.13), encoded by Cvib_0559 or Cvib_1478 or Cvib_0768 or Cvib_0642 or MetaCyc_GHNQ_42_MONOMER. KEGG R00114.
- H(+) + NADH(2-) + 2-oxoglutarate + L-glutamine zwitterion <=> NAD(+) + 2 L-glutamate in the intracellular. L-glutamate:NAD+ oxidoreductase (transaminating) (EC 1.4.1.14), encoded by Cvib_0559 or Cvib_1478 or Cvib_0768 or Cvib_0642 or MetaCyc_GHNQ_569_MONOMER or MetaCyc_GHNQ_570_MONOMER. KEGG R00093.
- 2 H(+) + 2 reduced ferredoxin + 2-oxoglutarate + L-glutamine zwitterion <=> 2 oxidized ferredoxin + 2 L-glutamate in the intracellular. L-glutamate:ferredoxin oxidoreductase (transaminating) (EC 1.4.7.1), encoded by Cvib_0558. KEGG R00021.
- 8 H(+) + 8 reduced ferredoxin + 16 H2O + 16 ATP + dinitrogen <=> 2 NH4(+) + 8 oxidized ferredoxin + 16 ADP + 16 phosphate + H2 in the intracellular. reduced ferredoxin:dinitrogen oxidoreductase (ATP-hydrolysing) (EC 1.18.6.1), encoded by Cvib_1343 or Cvib_1346 or Cvib_1347 or Cvib_0524 or MetaCyc_GHNQ_292_MONOMER or MetaCyc_GHNQ_1279_MONOMER or MetaCyc_GHNQ_1381_MONOMER or MetaCyc_GHNQ_1384_MONOMER or MetaCyc_GHNQ_1385_MONOMER or MetaCyc_GHNQ_1386_MONOMER or MetaCyc_GHNQ_1387_MONOMER. KEGG R05185.
- H2O + ATP + 6 a reduced flavodoxin + dinitrogen <=> 2 NH4(+) + 6 an oxidized flavodoxin + ADP + phosphate in the intracellular. Reduced flavodoxin:dinitrogen oxidoreductase (ATP-hydrolysing) (EC 1.19.6.1), encoded by Cvib_0524 or Cvib_1343 or Cvib_1346 or Cvib_1347. KEGG R05186.
- H2O + NAD(+) + L-glutamate <=> H(+) + NADH(2-) + NH4(+) + 2-oxoglutarate in the intracellular. L-glutamate:NAD+ oxidoreductase (deaminating) (EC 1.4.1.2, 1.4.1.3, 1.4.1.4), encoded by Cvib_0559 or Cvib_0768 or Cvib_1478. KEGG R00243.
- H2O + NADP(+) + L-glutamate <=> H(+) + NH4(+) + 2-oxoglutarate + NADPH in the intracellular. L-Glutamate:NADP+ oxidoreductase (deaminating) (EC 1.4.1.13, 1.4.1.2, 1.4.1.3, 1.4.1.4), encoded by Cvib_0559 or Cvib_0768 or Cvib_1478 or MetaCyc_GHNQ_42_MONOMER. KEGG R00248.
- 2 H(+) + NADH(2-) + hydroxylamine <=> NH4(+) + H2O + NAD(+) in the intracellular. ammonia:NAD+ oxidoreductase (EC 1.7.1.10, 1.7.99.1), encoded by MetaCyc_GHNQ_1493_MONOMER. KEGG R00143.
- 3 H(+) + carbamoyl phosphate(2-) + 2 ADP + phosphate <=> CO(2) + NH4(+) + H2O + 2 ATP in the intracellular. Carbon-dioxide:ammonia ligase (ADP-forming,carbamate-phosphorylating) (EC 6.3.4.16), encoded by MetaCyc_GHNQ_1421_MONOMER or MetaCyc_GHNQ_1478_MONOMER. KEGG R00149.
- 2 H2O + a nitrile <=> NH4(+) + fatty acid anion in the intracellular. Nitrile aminohydrolase (EC 3.5.5.1, 3.5.5.2, 3.5.5.5, 3.5.5.7), encoded by MetaCyc_GHNQ_1358_MONOMER or MetaCyc_GHNQ_1372_MONOMER. KEGG R00540.

Genes: Cvib_0559, Cvib_1478, Cvib_0768, Cvib_0642, MetaCyc_GHNQ_42_MONOMER, MetaCyc_GHNQ_569_MONOMER, MetaCyc_GHNQ_570_MONOMER, Cvib_1230, MetaCyc_GHNQ_1268_MONOMER, Cvib_0558, Cvib_1343, Cvib_1346, Cvib_1347, Cvib_0524, MetaCyc_GHNQ_292_MONOMER, MetaCyc_GHNQ_1279_MONOMER, MetaCyc_GHNQ_1381_MONOMER, MetaCyc_GHNQ_1384_MONOMER, MetaCyc_GHNQ_1385_MONOMER, MetaCyc_GHNQ_1386_MONOMER, MetaCyc_GHNQ_1387_MONOMER, MetaCyc_GHNQ_1493_MONOMER, MetaCyc_GHNQ_1421_MONOMER, MetaCyc_GHNQ_1478_MONOMER, MetaCyc_GHNQ_1358_MONOMER, MetaCyc_GHNQ_1372_MONOMER